Pathway: Biosynthesis of secondary metabolites - Wenzhouxiangella sp. AB-CW3 (part 2 of 2)
KEGG pathway wez01110
Organism: Wenzhouxiangella sp. AB-CW3 (Prokaryotes > Bacteria > other Gammaproteobacteria > Wenzhouxiangella)
The steps and any description are KEGG's general ones. This genome's genes are matched to them by orthology.

Further reactions
* Acetyl-CoA <=> Malonyl-CoA. ATP + Acetyl-CoA + HCO3- <=> ADP + Orthophosphate + Malonyl-CoA (R00742, EC 6.4.1.2). Catalysed by acetyl-CoA carboxylase, biotin carboxylase subunit: accC (IC757_02010); acetyl-CoA carboxylase carboxyl transferase subunit alpha: IC757_08690; acetyl-CoA carboxylase carboxyl transferase subunit beta: IC757_05405; acetyl-CoA carboxylase biotin carboxyl carrier protein: IC757_02005.
* Acetaldehyde <=> Acetate. Acetaldehyde + NAD+ + H2O <=> Acetate + NADH + H+ (R00710, EC 1.2.1.3). Catalysed by aldehyde dehydrogenase (NAD+): IC757_11710.
* Acetate <=> Acetyl-CoA. ATP + Acetate + CoA <=> AMP + Diphosphate + Acetyl-CoA (R00235, EC 6.2.1.1). Catalysed by acetyl-CoA synthetase: acs (IC757_13985).
* Propanoyl-CoA + Acetyl-CoA <=> 2-Methylacetoacetyl-CoA. Propanoyl-CoA + Acetyl-CoA <=> CoA + 2-Methylacetoacetyl-CoA (R00927, EC 2.3.1.16). Catalysed by acetyl-CoA acyltransferase: IC757_11320.
* Malonyl-CoA <=> Dodecanoyl-[acyl-carrier protein]. Malonyl-CoA + Acetyl-CoA <=> Dodecanoyl-[acyl-carrier protein] (R11671). Catalysed by 3-oxoacyl-[acyl-carrier protein] reductase: IC757_01600, fabG (IC757_07840); enoyl-[acyl-carrier protein] reductase I: IC757_10690; [acyl-carrier-protein] S-malonyltransferase: fabD.
* L-Aspartate <=> Oxaloacetate. L-Aspartate + 2-Oxoglutarate <=> Oxaloacetate + L-Glutamate (R00355, EC 2.6.1.1). Catalysed by aspartate aminotransferase: IC757_11245.
* Pyruvate <=> Phosphoenolpyruvate. ATP + Pyruvate + H2O <=> AMP + Phosphoenolpyruvate + Orthophosphate (R00199, EC 2.7.9.2). Catalysed by pyruvate, water dikinase: ppsA (IC757_09270).
* Pyruvate <=> Phosphoenolpyruvate. ATP + Pyruvate <=> ADP + Phosphoenolpyruvate (R00200, EC 2.7.1.40). Catalysed by pyruvate kinase: pyk (IC757_15445).
* Pyruvate <=> Acetyl-CoA. Pyruvate + CoA + NAD+ <=> Acetyl-CoA + CO2 + NADH + H+ (R00209, EC 1.2.1.104). Catalysed by pyruvate dehydrogenase E1 component: aceE (IC757_15355); dihydrolipoyl dehydrogenase: lpdA; pyruvate dehydrogenase E2 component (dihydrolipoyllysine-residue acetyltransferase): aceF (IC757_15350).
* Pyruvate <=> Acetyl-CoA. 2 Reduced ferredoxin + Acetyl-CoA + CO2 + 2 H+ <=> 2 Oxidized ferredoxin + Pyruvate + CoA (R01196, EC 1.2.7.11). Catalysed by 2-oxoglutarate/2-oxoacid ferredoxin oxidoreductase subunit alpha: IC757_07005, IC757_15965; 2-oxoglutarate/2-oxoacid ferredoxin oxidoreductase subunit beta: IC757_07000, IC757_15970.
* Oxaloacetate <=> Phosphoenolpyruvate. GTP + Oxaloacetate <=> GDP + Phosphoenolpyruvate + CO2 (R00431, EC 4.1.1.32). Catalysed by phosphoenolpyruvate carboxykinase (GTP): IC757_01285.
* Oxaloacetate <=> Phosphoenolpyruvate. ITP + Oxaloacetate <=> IDP + Phosphoenolpyruvate + CO2 (R00726, EC 4.1.1.32). Catalysed by phosphoenolpyruvate carboxykinase (GTP): IC757_01285.
* Sinapyl alcohol <=> Syringyl lignin (R03919, EC 1.11.1.21). Catalysed by catalase-peroxidase: katG (IC757_07555), katG (IC757_09815).
* L-Tyrosine <=> 3-(4-Hydroxyphenyl)pyruvate. L-Tyrosine + 2-Oxoglutarate <=> 3-(4-Hydroxyphenyl)pyruvate + L-Glutamate (R00734, EC 2.6.1.1, 2.6.1.9). Catalysed by aspartate aminotransferase: IC757_11245; histidinol-phosphate aminotransferase: IC757_11455, hisC.
* Coniferyl alcohol <=> Guaiacyl lignin (R02596, EC 1.11.1.21). Catalysed by catalase-peroxidase: katG.
* 4-Coumaryl alcohol <=> p-Hydroxyphenyl lignin (R04007, EC 1.11.1.21). Catalysed by catalase-peroxidase: katG.
* Dimethylallyl diphosphate <=> tRNA containing 6-isopentenyladenosine. Dimethylallyl diphosphate + tRNA adenine <=> Diphosphate + tRNA containing 6-isopentenyladenosine (R01122, EC 2.5.1.75). Catalysed by tRNA dimethylallyltransferase: miaA (IC757_11500).
* Menaquinone <=> Menaquinol. Menaquinone + H+ + NADH <=> Menaquinol + NAD+ (R02964, EC 1.6.5.2). Catalysed by NAD(P)H dehydrogenase (quinone): wrbA (IC757_02160).
* Phylloquinol <=> Phylloquinone. Phylloquinone + NADH + H+ <=> Phylloquinol + NAD+ (R03816, EC 1.6.5.2). Catalysed by NAD(P)H dehydrogenase (quinone): wrbA.
* L-Valine <=> 3-Methyl-2-oxobutanoic acid. L-Valine + Pyruvate <=> 3-Methyl-2-oxobutanoic acid + L-Alanine (R01215, EC 2.6.1.66). Catalysed by alanine-synthesizing transaminase: IC757_03820.
* L-Valine <=> 3-Methyl-2-oxobutanoic acid. L-Valine + H2O + NAD+ <=> 3-Methyl-2-oxobutanoic acid + Ammonia + NADH + H+ (R01434, EC 1.4.1.9). Catalysed by leucine dehydrogenase: IC757_10185.
* L-Isoleucine <=> (S)-3-Methyl-2-oxopentanoic acid. L-Isoleucine + NAD+ + H2O <=> (S)-3-Methyl-2-oxopentanoic acid + Ammonia + NADH + H+ (R02196, EC 1.4.1.9). Catalysed by leucine dehydrogenase: IC757_10185.
* 2-Oxoglutarate <=> Succinyl-CoA. 2 Reduced ferredoxin + Succinyl-CoA + CO2 + 2 H+ <=> 2 Oxidized ferredoxin + 2-Oxoglutarate + CoA (R01197, EC 1.2.7.11, 1.2.7.3). Catalysed by 2-oxoglutarate/2-oxoacid ferredoxin oxidoreductase subunit alpha: IC757_07005, IC757_15965; 2-oxoglutarate/2-oxoacid ferredoxin oxidoreductase subunit beta: IC757_07000, IC757_15970.
* 2-Oxoglutarate <=> Succinyl-CoA. 2-Oxoglutarate + CoA + NAD+ <=> Succinyl-CoA + CO2 + NADH + H+ (R08549, EC 1.2.1.105). Catalysed by 2-oxoglutarate dehydrogenase E1 component: IC757_08800; dihydrolipoyl dehydrogenase: lpdA; 2-oxoglutarate dehydrogenase E2 component (dihydrolipoamide succinyltransferase): odhB (IC757_08805).
* L-Glutamate <=> 2-Oxoglutarate. 2 L-Glutamate + NADP+ <=> L-Glutamine + 2-Oxoglutarate + NADPH + H+ (R00114, EC 1.4.1.13). Catalysed by glutamate synthase (NADPH) large chain: gltB (IC757_12975); glutamate synthase (NADPH) small chain: IC757_12990.
* L-Glutamate <=> L-Glutamyl 5-phosphate. ATP + L-Glutamate <=> ADP + L-Glutamyl 5-phosphate (R00239, EC 2.7.2.11). Catalysed by glutamate 5-kinase: IC757_09775.
* L-Glutamate <=> N-Acetyl-L-glutamate. Acetyl-CoA + L-Glutamate <=> CoA + N-Acetyl-L-glutamate (R00259, EC 2.3.1.1). Catalysed by bifunctional N-acetylglutamate synthase/kinase: IC757_00610.
* N-Acetyl-L-glutamate <=> N-Acetyl-L-glutamate 5-phosphate. ATP + N-Acetyl-L-glutamate <=> ADP + N-Acetyl-L-glutamate 5-phosphate (R02649, EC 2.7.2.8). Catalysed by bifunctional N-acetylglutamate synthase/kinase: IC757_00610.
* L-Glutamate + L-Aspartate 4-semialdehyde <=> 2-Oxoglutarate + L-2,4-Diaminobutanoate (R06977, EC 2.6.1.76). Catalysed by diaminobutyrate-2-oxoglutarate transaminase: IC757_04095, ectB (IC757_15010).
* Uroporphyrinogen I <=> Coproporphyrinogen I. Uroporphyrinogen I <=> Coproporphyrinogen I + 4 CO2 (R04972, EC 4.1.1.37). Catalysed by uroporphyrinogen decarboxylase: IC757_00685.
* Heme <=> Heme O. Heme + H2O + trans,trans-Farnesyl diphosphate <=> Heme O + Diphosphate (R07411, EC 2.5.1.141). Catalysed by heme o synthase: IC757_08845.
* Heme O <=> Heme A. Heme O + H2O + 2 Acceptor <=> Heme A + 2 Reduced acceptor (R07412, EC 1.17.99.9). Catalysed by heme a synthase: IC757_16105.
* 3-Phospho-D-glycerate <=> 3-Phospho-D-glyceroyl phosphate. ATP + 3-Phospho-D-glycerate <=> ADP + 3-Phospho-D-glyceroyl phosphate (R01512, EC 2.7.2.3). Catalysed by phosphoglycerate kinase: IC757_15580.
* 3-Phospho-D-glycerate <=> 3-Phosphonooxypyruvate. 3-Phospho-D-glycerate + NAD+ <=> 3-Phosphonooxypyruvate + NADH + H+ (R01513, EC 1.1.1.95). Catalysed by D-3-phosphoglycerate dehydrogenase / 2-oxoglutarate reductase: serA (IC757_07540).
* L-Serine <=> Pyruvate. L-Serine <=> Pyruvate + Ammonia (R00220, EC 4.3.1.17, 4.3.1.19). Catalysed by L-serine dehydratase: IC757_01740; threonine dehydratase: IC757_08130, ilvA (IC757_13695), IC757_15755.
* O-Phospho-L-serine <=> 3-Phosphonooxypyruvate. O-Phospho-L-serine + 2-Oxoglutarate <=> 3-Phosphonooxypyruvate + L-Glutamate (R04173, EC 2.6.1.52). Catalysed by phosphoserine aminotransferase: serC (IC757_11465).
* L-Serine <=> L-Cysteine. L-Serine + Hydrogen sulfide <=> L-Cysteine + H2O (R00891, EC 4.2.1.22). Catalysed by cystathionine beta-synthase: IC757_11535.
* L-Serine <=> L-Cystathionine. L-Serine + L-Homocysteine <=> L-Cystathionine + H2O (R01290, EC 4.2.1.22). Catalysed by cystathionine beta-synthase: IC757_11535.
* L-Cystathionine <=> L-Cysteine. L-Cystathionine + H2O <=> L-Cysteine + Ammonia + 2-Oxobutanoate (R01001, EC 4.4.1.1). Catalysed by cystathionine gamma-lyase: IC757_11545.
* L-Cystathionine <=> L-Homocysteine. L-Cystathionine + H2O <=> L-Homocysteine + Ammonia + Pyruvate (R01286, EC 4.4.1.13). Catalysed by cysteine-S-conjugate beta-lyase: IC757_00115.
* L-Homocysteine <=> L-Methionine. 5-Methyltetrahydrofolate + L-Homocysteine <=> Tetrahydrofolate + L-Methionine (R00946, EC 2.1.1.13). Catalysed by 5-methyltetrahydrofolate--homocysteine methyltransferase: metH (IC757_11130).
* 2-(2'-Methylthio)ethylmalic acid <=> 3-(2'-Methylthio)ethylmalic acid (R08620, EC 4.2.1.170). Catalysed by 3-isopropylmalate/(R)-2-methylmalate dehydratase large subunit: leuC.
* 2-Oxo-5-methylthiopentanoic acid <=> Homomethionine. 2-Oxo-5-methylthiopentanoic acid + L-Amino acid <=> Homomethionine + 2-Oxo acid (R08622, EC 2.6.1.-). Catalysed by branched-chain amino acid aminotransferase: IC757_10460, IC757_13715.
* L-Homocysteine <=> L-Methionine. 5-Methyltetrahydropteroyltri-L-glutamate + L-Homocysteine <=> Tetrahydropteroyltri-L-glutamate + L-Methionine (R04405, EC 2.1.1.14). Catalysed by 5-methyltetrahydropteroyltriglutamate--homocysteine methyltransferase: metE (IC757_15910).
* 2-Phospho-D-glycerate <=> Phosphoenolpyruvate. 2-Phospho-D-glycerate <=> Phosphoenolpyruvate + H2O (R00658, EC 4.2.1.11). Catalysed by enolase 1/2/3: eno (IC757_02110).
* 2-Phospho-D-glycerate <=> 3-Phospho-D-glycerate (R01518, EC 5.4.2.12). Catalysed by 2,3-bisphosphoglycerate-independent phosphoglycerate mutase: IC757_07980.
* Ammonia <=> L-Glutamine. L-Glutamine + H2O <=> L-Glutamate + Ammonia (R00256, EC 6.3.5.5). Catalysed by carbamoyl-phosphate synthase large subunit: carB; carbamoyl-phosphate synthase small subunit: carA.
* L-Proline <=> (S)-1-Pyrroline-5-carboxylate. L-Proline + NAD+ <=> (S)-1-Pyrroline-5-carboxylate + NADH + H+ (R01248, EC 1.5.1.2). Catalysed by pyrroline-5-carboxylate reductase: IC757_15635.
* L-Proline <=> (S)-1-Pyrroline-5-carboxylate. L-Proline + NADP+ <=> (S)-1-Pyrroline-5-carboxylate + NADPH + H+ (R01251, EC 1.5.1.2). Catalysed by pyrroline-5-carboxylate reductase: IC757_15635.
* L-Proline <=> (S)-1-Pyrroline-5-carboxylate. L-Proline + Quinone <=> (S)-1-Pyrroline-5-carboxylate + Hydroquinone (R01253, EC 1.5.5.2). Catalysed by RHH-type transcriptional regulator, proline utilization regulon repressor / proline dehydrogenase / delta 1-pyrroline-5-carboxylate dehydrogenase: putA (IC757_07935).
* Links D-Glyceraldehyde and D-Glycerate. D-Glyceraldehyde + NAD+ + H2O <=> D-Glycerate + NADH + H+ (R01752, EC 1.2.1.3). Catalysed by aldehyde dehydrogenase (NAD+): IC757_11710.
* CDP-diacylglycerol <=> Phosphatidylserine. CDP-diacylglycerol + L-Serine <=> CMP + Phosphatidylserine (R01800, EC 2.7.8.8). Catalysed by CDP-diacylglycerol---serine O-phosphatidyltransferase: pssA (IC757_02285).
* Phosphatidylserine <=> Phosphatidylethanolamine. Phosphatidylserine <=> Phosphatidylethanolamine + CO2 (R02055, EC 4.1.1.65). Catalysed by phosphatidylserine decarboxylase: psd (IC757_04590).
* Phosphatidate <=> CDP-diacylglycerol. CTP + Phosphatidate <=> Diphosphate + CDP-diacylglycerol (R01799, EC 2.7.7.41). Catalysed by phosphatidate cytidylyltransferase: IC757_02225.
* ADP <=> ATP. ATP + NDP <=> ADP + Nucleoside triphosphate (R00331, EC 2.7.4.6). Catalysed by nucleoside-diphosphate kinase: ndk (IC757_07735).
* L-Glutamate 5-semialdehyde <=> L-Glutamyl 5-phosphate. L-Glutamate 5-semialdehyde + Orthophosphate + NADP+ <=> L-Glutamyl 5-phosphate + NADPH + H+ (R03313, EC 1.2.1.41). Catalysed by glutamate-5-semialdehyde dehydrogenase: IC757_09770.
* N-Acetyl-L-glutamate 5-semialdehyde <=> N-Acetyl-L-glutamate 5-phosphate. N-Acetyl-L-glutamate 5-semialdehyde + Orthophosphate + NADP+ <=> N-Acetyl-L-glutamate 5-phosphate + NADPH + H+ (R03443, EC 1.2.1.38). Catalysed by N-acetyl-gamma-glutamyl-phosphate reductase: IC757_00615.
* S-Adenosylmethioninamine + Putrescine <=> Spermidine. S-Adenosylmethioninamine + Putrescine <=> 5'-Methylthioadenosine + Spermidine (R01920, EC 2.5.1.16). Catalysed by spermidine synthase: speE (IC757_16150).
* sn-Glycerol 3-phosphate <=> Glycerone phosphate. sn-Glycerol 3-phosphate + NAD+ <=> Glycerone phosphate + NADH + H+ (R00842, EC 1.1.1.94). Catalysed by glycerol-3-phosphate dehydrogenase (NAD(P)+): IC757_07995.
* sn-Glycerol 3-phosphate <=> Glycerone phosphate. sn-Glycerol 3-phosphate + NADP+ <=> Glycerone phosphate + NADPH + H+ (R00844, EC 1.1.1.94). Catalysed by glycerol-3-phosphate dehydrogenase (NAD(P)+): IC757_07995.
* sn-Glycerol 3-phosphate <=> 1-Acyl-sn-glycerol 3-phosphate. sn-Glycerol 3-phosphate + Acyl-CoA <=> 1-Acyl-sn-glycerol 3-phosphate + CoA (R00851, EC 2.3.1.15). Catalysed by glycerol-3-phosphate O-acyltransferase: plsB (IC757_00490).
* D-Ribulose 5-phosphate <=> D-Xylulose 5-phosphate (R01529, EC 5.1.3.1). Catalysed by ribulose-phosphate 3-epimerase: rpe (IC757_12470).
* 2-Polyprenyl-6-methoxyphenol <=> 2-Polyprenyl-6-methoxy-1,4-benzoquinone. 2-Polyprenyl-6-methoxyphenol + Oxygen <=> 2-Polyprenyl-6-methoxy-1,4-benzoquinone + H2O (R08773, EC 1.14.13.-). Catalysed by 2-octaprenyl-6-methoxyphenol hydroxylase: ubiH.
* 2-Polyprenyl-6-methoxy-1,4-benzoquinone <=> 2-Polyprenyl-3-methyl-6-methoxy-1,4-benzoquinone. 2-Polyprenyl-6-methoxy-1,4-benzoquinone + S-Adenosyl-L-methionine <=> 2-Polyprenyl-3-methyl-6-methoxy-1,4-benzoquinone + S-Adenosyl-L-homocysteine (R08774). Catalysed by demethylmenaquinone methyltransferase / 2-methoxy-6-polyprenyl-1,4-benzoquinol methylase: ubiE.
* D-Fructose 6-phosphate <=> D-Fructose 1,6-bisphosphate. ATP + D-Fructose 6-phosphate <=> ADP + D-Fructose 1,6-bisphosphate (R00756, EC 2.7.1.11). Catalysed by ATP-dependent phosphofructokinase / diphosphate-dependent phosphofructokinase: IC757_01280.
* D-Fructose 1,6-bisphosphate <=> Glycerone phosphate + D-Glyceraldehyde 3-phosphate (R01068, EC 4.1.2.13). Catalysed by fructose-bisphosphate aldolase, class I: IC757_15440.
* D-Glyceraldehyde 3-phosphate <=> Glycerone phosphate (R01015, EC 5.3.1.1). Catalysed by triosephosphate isomerase (TIM): IC757_13855.
* D-Glyceraldehyde 3-phosphate <=> 3-Phospho-D-glyceroyl phosphate. D-Glyceraldehyde 3-phosphate + Orthophosphate + NAD+ <=> 3-Phospho-D-glyceroyl phosphate + NADH + H+ (R01061, EC 1.2.1.12). Catalysed by glyceraldehyde 3-phosphate dehydrogenase (phosphorylating): gap (IC757_15585).
* D-Glyceraldehyde 3-phosphate + D-Fructose 6-phosphate <=> D-Erythrose 4-phosphate + D-Xylulose 5-phosphate. D-Fructose 6-phosphate + D-Glyceraldehyde 3-phosphate <=> D-Erythrose 4-phosphate + D-Xylulose 5-phosphate (R01067, EC 2.2.1.1). Catalysed by transketolase: tkt (IC757_15590).
* D-Glyceraldehyde 3-phosphate + Sedoheptulose 7-phosphate <=> D-Xylulose 5-phosphate + D-Ribose 5-phosphate. Sedoheptulose 7-phosphate + D-Glyceraldehyde 3-phosphate <=> D-Ribose 5-phosphate + D-Xylulose 5-phosphate (R01641, EC 2.2.1.1). Catalysed by transketolase: tkt.
* D-Ribose 5-phosphate <=> 5-Phospho-alpha-D-ribose 1-diphosphate. ATP + D-Ribose 5-phosphate <=> AMP + 5-Phospho-alpha-D-ribose 1-diphosphate (R01049, EC 2.7.6.1). Catalysed by ribose-phosphate pyrophosphokinase: IC757_00050, IC757_07145.
* D-Ribose 5-phosphate <=> D-Ribulose 5-phosphate (R01056, EC 5.3.1.6). Catalysed by ribose 5-phosphate isomerase A: rpiA (IC757_03980).
* D-Fructose 6-phosphate <=> D-Fructose 1,6-bisphosphate. D-Fructose 1,6-bisphosphate + H2O <=> D-Fructose 6-phosphate + Orthophosphate (R00762, EC 3.1.3.11). Catalysed by fructose-1,6-bisphosphatase I: IC757_03060.
* D-Fructose 6-phosphate <=> D-Fructose 1,6-bisphosphate. Diphosphate + D-Fructose 6-phosphate <=> Orthophosphate + D-Fructose 1,6-bisphosphate (R00764, EC 2.7.1.90). Catalysed by ATP-dependent phosphofructokinase / diphosphate-dependent phosphofructokinase: IC757_01280.
* 2-Oxoadipate <=> Glutaryl-CoA. 2-Oxoadipate + CoA + NAD+ <=> Glutaryl-CoA + CO2 + NADH + H+ (R01933, EC 1.2.1.-). Catalysed by dihydrolipoyl dehydrogenase: lpdA; 2-oxoglutarate dehydrogenase E2 component (dihydrolipoamide succinyltransferase): odhB.
* Glutaryl-CoA <=> Crotonoyl-CoA. Glutaryl-CoA + Electron-transferring flavoprotein <=> Crotonoyl-CoA + Reduced electron-transferring flavoprotein + CO2 (R02488, EC 1.3.8.6). Catalysed by glutaryl-CoA dehydrogenase: IC757_11390.
* Indole <=> L-Tryptophan. L-Serine + Indole <=> L-Tryptophan + H2O (R00674, EC 4.2.1.20). Catalysed by tryptophan synthase alpha chain: IC757_05400; tryptophan synthase beta chain: trpB.
* S-Adenosyl-L-methionine <=> S-Adenosylmethioninamine. S-Adenosyl-L-methionine + H+ <=> S-Adenosylmethioninamine + CO2 (R00178, EC 4.1.1.50). Catalysed by S-adenosylmethionine decarboxylase: speD (IC757_02875).
* L-Arginine <=> Agmatine. L-Arginine <=> Agmatine + CO2 (R00566, EC 4.1.1.19). Catalysed by arginine decarboxylase: speA (IC757_16155).
* Isocitrate <=> 2-Oxoglutarate. Isocitrate + NAD+ <=> 2-Oxoglutarate + CO2 + NADH + H+ (R00709, EC 1.1.1.41). Catalysed by isocitrate dehydrogenase (NAD+): IC757_05475.
* Isocitrate <=> Oxalosuccinate. Isocitrate + NADP+ <=> Oxalosuccinate + NADPH + H+ (R01899, EC 1.1.1.42). Catalysed by isocitrate dehydrogenase: icd (IC757_11375).
* Oxalosuccinate <=> 2-Oxoglutarate. Oxalosuccinate <=> 2-Oxoglutarate + CO2 (R00268, EC 1.1.1.42). Catalysed by isocitrate dehydrogenase: icd.
* (S)-Malate <=> Fumarate. (S)-Malate <=> Fumarate + H2O (R01082, EC 4.2.1.2). Catalysed by fumarate hydratase, class II: IC757_08770.
* D-Glucose 1-phosphate <=> alpha-D-Glucose 6-phosphate (R00959, EC 5.4.2.2). Catalysed by phosphomannomutase / phosphoglucomutase: IC757_04480.
* alpha-D-Glucose 6-phosphate <=> beta-D-Glucose 6-phosphate (R02739, EC 5.3.1.9). Catalysed by glucose-6-phosphate isomerase: IC757_03050.
* beta-D-Glucose 6-phosphate <=> D-Glucono-1,5-lactone 6-phosphate. beta-D-Glucose 6-phosphate + NADP+ <=> D-Glucono-1,5-lactone 6-phosphate + NADPH + H+ (R02736, EC 1.1.1.363, 1.1.1.49). Catalysed by glucose-6-phosphate 1-dehydrogenase: zwf (IC757_02390), zwf (IC757_12060).
* beta-D-Glucose 6-phosphate <=> D-Glucono-1,5-lactone 6-phosphate. beta-D-Glucose 6-phosphate + NAD+ <=> D-Glucono-1,5-lactone 6-phosphate + NADH + H+ (R10907, EC 1.1.1.363). Catalysed by glucose-6-phosphate 1-dehydrogenase: zwf.
* alpha-D-Glucose 6-phosphate <=> beta-D-Fructose 6-phosphate (R02740, EC 5.3.1.9). Catalysed by glucose-6-phosphate isomerase: IC757_03050.
* alpha-D-Glucose 6-phosphate <=> D-Fructose 6-phosphate (R13199, EC 5.3.1.9). Catalysed by glucose-6-phosphate isomerase: IC757_03050.
* D-Glucose 1-phosphate <=> D-Glucose 6-phosphate (R08639, EC 5.4.2.2). Catalysed by phosphomannomutase / phosphoglucomutase: IC757_04480.
* D-Glucose 6-phosphate <=> D-Fructose 6-phosphate (R00771, EC 5.3.1.9). Catalysed by glucose-6-phosphate isomerase: IC757_03050.
* 1D-myo-Inositol 3-phosphate <=> myo-Inositol. 1D-myo-Inositol 3-phosphate + H2O <=> myo-Inositol + Orthophosphate (R01187, EC 3.1.3.25). Catalysed by myo-inositol-1(or 4)-monophosphatase: IC757_11615.
* L-Homoserine <=> O-Succinyl-L-homoserine. Succinyl-CoA + L-Homoserine <=> CoA + O-Succinyl-L-homoserine (R01777, EC 2.3.1.46). Catalysed by homoserine O-acetyltransferase/O-succinyltransferase: IC757_00305, IC757_10640.
* O-Succinyl-L-homoserine <=> Succinate + L-Cystathionine. O-Succinyl-L-homoserine + L-Cysteine <=> L-Cystathionine + Succinate (R03260, EC 2.5.1.48). Catalysed by cystathionine gamma-synthase: metB (IC757_00310).
* Succinate <=> Succinyl-CoA. ATP + Succinate + CoA <=> ADP + Orthophosphate + Succinyl-CoA (R00405, EC 6.2.1.5). Catalysed by succinyl-CoA synthetase alpha subunit: sucD (IC757_05840); succinyl-CoA synthetase beta subunit: sucC (IC757_05835).
* Succinate <=> Fumarate. Quinone + Succinate <=> Hydroquinone + Fumarate (R02164, EC 1.3.5.1). Catalysed by succinate dehydrogenase flavoprotein subunit: IC757_08475; succinate dehydrogenase iron-sulfur subunit: IC757_08470; succinate dehydrogenase cytochrome b subunit: sdhC (IC757_08485); succinate dehydrogenase membrane anchor subunit: sdhD (IC757_08480).
* L-Threonine <=> Glycine. L-Threonine <=> Glycine + Acetaldehyde (R00751, EC 4.1.2.48). Catalysed by threonine aldolase: IC757_12795.
* L-Threonine <=> 2-Oxobutanoate. L-Threonine <=> 2-Oxobutanoate + Ammonia (R00996, EC 4.3.1.19). Catalysed by threonine dehydratase: IC757_08130, ilvA, IC757_15755.
* beta-Citronellol <=> (R)-(+)-Citronellal. beta-Citronellol + NAD+ <=> (R)-(+)-Citronellal + NADH + H+ (R10125, EC 1.1.1.-). Catalysed by citronellol/citronellal dehydrogenase: IC757_01245.
* Fe-coproporphyrin III <=> Coproporphyrin III. Fe-coproporphyrin III + 2 H+ <=> Coproporphyrin III + Fe2+ (R11329, EC 4.99.1.9). Catalysed by protoporphyrin/coproporphyrin ferrochelatase: IC757_15070.
* Aminofructose 6-phosphate <=> Iminoerythrose 4-phosphate. Aminofructose 6-phosphate + D-Ribose 5-phosphate <=> Iminoerythrose 4-phosphate + Sedoheptulose 7-phosphate (R06590, EC 2.2.1.1). Catalysed by transketolase: tkt.
* AMP <=> ADP. ATP + AMP <=> 2 ADP (R00127, EC 2.7.4.3). Catalysed by adenylate kinase: IC757_01275.
* IMP <=> 1-(5'-Phosphoribosyl)-5-formamido-4-imidazolecarboxamide. IMP + H2O <=> 1-(5'-Phosphoribosyl)-5-formamido-4-imidazolecarboxamide (R01127, EC 3.5.4.10). Catalysed by phosphoribosylaminoimidazolecarboxamide formyltransferase / IMP cyclohydrolase: purH (IC757_00515).
* IMP <=> Xanthosine 5'-phosphate. IMP + NAD+ + H2O <=> Xanthosine 5'-phosphate + NADH + H+ (R01130, EC 1.1.1.205). Catalysed by IMP dehydrogenase: guaB (IC757_06325).
* Xanthosine 5'-phosphate <=> Xanthine. Xanthosine 5'-phosphate + Diphosphate <=> Xanthine + 5-Phospho-alpha-D-ribose 1-diphosphate (R02142, EC 2.4.2.8). Catalysed by hypoxanthine phosphoribosyltransferase: IC757_09370.
* Xanthosine 5'-phosphate <=> Xanthosine. Xanthosine 5'-phosphate + H2O <=> Xanthosine + Orthophosphate (R02719, EC 3.1.3.5). Catalysed by 5'/3'-nucleotidase: surE (IC757_05925).
* L-Asparagine <=> L-Aspartate. L-Asparagine + H2O <=> L-Aspartate + Ammonia (R00485, EC 3.5.1.1). Catalysed by L-asparaginase: IC757_02145; L-asparaginase / beta-aspartyl-peptidase: IC757_14120.
* Sulfate <=> Adenylyl sulfate. ATP + Sulfate <=> Diphosphate + Adenylyl sulfate (R00529, EC 2.7.7.4). Catalysed by bifunctional enzyme CysN/CysC: cysN (IC757_06705); sulfate adenylyltransferase subunit 2: cysD (IC757_06695).
* L-Asparagine <=> L-Aspartate. ATP + L-Aspartate + L-Glutamine + H2O <=> AMP + Diphosphate + L-Asparagine + L-Glutamate (R00578, EC 6.3.5.4). Catalysed by asparagine synthase (glutamine-hydrolysing): asnB (IC757_11795).
* N-Acetylornithine <=> L-Ornithine. N-Acetylornithine + H2O <=> Acetate + L-Ornithine (R00669, EC 3.5.1.16). Catalysed by acetylornithine deacetylase: IC757_00605.
* Ethanol <=> Acetaldehyde. Ethanol + NAD+ <=> Acetaldehyde + NADH + H+ (R00754, EC 1.1.1.1). Catalysed by alcohol dehydrogenase, propanol-preferring: IC757_05335.
* 5-Phosphoribosylamine <=> 5-Phospho-alpha-D-ribose 1-diphosphate. 5-Phosphoribosylamine + Diphosphate + L-Glutamate <=> L-Glutamine + 5-Phospho-alpha-D-ribose 1-diphosphate + H2O (R01072, EC 2.4.2.14). Catalysed by amidophosphoribosyltransferase: purF (IC757_05425).
* L-Leucine <=> 4-Methyl-2-oxopentanoate. L-Leucine + H2O + NAD+ <=> 4-Methyl-2-oxopentanoate + Ammonia + NADH + H+ (R01088, EC 1.4.1.9). Catalysed by leucine dehydrogenase: IC757_10185.
* L-Leucine <=> 4-Methyl-2-oxopentanoate. L-Leucine + 2-Oxoglutarate <=> 4-Methyl-2-oxopentanoate + L-Glutamate (R01090, EC 2.6.1.42). Catalysed by branched-chain amino acid aminotransferase: IC757_10460, IC757_13715.
* Butanoyl-CoA <=> Crotonoyl-CoA. Butanoyl-CoA + FAD <=> FADH2 + Crotonoyl-CoA (R01175, EC 1.3.8.7). Catalysed by acyl-CoA dehydrogenase: IC757_05225.
* (S)-3-Hydroxybutanoyl-CoA <=> Acetoacetyl-CoA. (S)-3-Hydroxybutanoyl-CoA + NAD+ <=> Acetoacetyl-CoA + NADH + H+ (R01975, EC 1.1.1.35). Catalysed by 3-hydroxyacyl-CoA dehydrogenase / enoyl-CoA hydratase / 3-hydroxybutyryl-CoA epimerase: IC757_07805.
* N-Acetylornithine <=> N-Acetyl-L-glutamate 5-semialdehyde. N-Acetylornithine + 2-Oxoglutarate <=> N-Acetyl-L-glutamate 5-semialdehyde + L-Glutamate (R02283, EC 2.6.1.11). Catalysed by acetylornithine/N-succinyldiaminopimelate aminotransferase: IC757_10615.
* (S)-3-Hydroxybutanoyl-CoA <=> Crotonoyl-CoA. (S)-3-Hydroxybutanoyl-CoA <=> Crotonoyl-CoA + H2O (R03026, EC 4.2.1.150, 4.2.1.17). Catalysed by short-chain-enoyl-CoA hydratase: IC757_05545; 3-hydroxyacyl-CoA dehydrogenase / enoyl-CoA hydratase / 3-hydroxybutyryl-CoA epimerase: IC757_07805.
* (S)-2-Methylbutanoyl-CoA <=> 2-Methylbut-2-enoyl-CoA. (S)-2-Methylbutanoyl-CoA + Acceptor <=> 2-Methylbut-2-enoyl-CoA + Reduced acceptor (R03172, EC 1.3.8.7). Catalysed by acyl-CoA dehydrogenase: IC757_05225.
* Links (S)-2-Methylbutanoyl-CoA and CoA. (S)-2-Methylbutanoyl-CoA + Enzyme N6-(dihydrolipoyl)lysine <=> CoA + [Dihydrolipoyllysine-residue (2-methylpropanoyl)transferase] S-(2-methylbutanoyl)dihydrolipoyllysine (R03174, EC 2.3.1.168). Catalysed by 2-oxoisovalerate dehydrogenase E2 component (dihydrolipoyl transacylase): IC757_09520.
* 5-Phosphoribosylamine <=> 5'-Phosphoribosylglycinamide. ATP + 5-Phosphoribosylamine + Glycine <=> ADP + Orthophosphate + 5'-Phosphoribosylglycinamide (R04144, EC 6.3.4.13). Catalysed by phosphoribosylamine---glycine ligase: purD (IC757_00510).
* 5'-Phosphoribosylglycinamide <=> 5'-Phosphoribosyl-N-formylglycinamide. 10-Formyltetrahydrofolate + 5'-Phosphoribosylglycinamide <=> Tetrahydrofolate + 5'-Phosphoribosyl-N-formylglycinamide (R04325, EC 2.1.2.2). Catalysed by phosphoribosylglycinamide formyltransferase 1: IC757_11820.
* 5'-Phosphoribosyl-N-formylglycinamide <=> 2-(Formamido)-N1-(5'-phosphoribosyl)acetamidine. ATP + 5'-Phosphoribosyl-N-formylglycinamide + L-Glutamine + H2O <=> ADP + Orthophosphate + 2-(Formamido)-N1-(5'-phosphoribosyl)acetamidine + L-Glutamate (R04463, EC 6.3.5.3). Catalysed by phosphoribosylformylglycinamidine synthase: purL (IC757_02450).
* 2-(Formamido)-N1-(5'-phosphoribosyl)acetamidine <=> Aminoimidazole ribotide. ATP + 2-(Formamido)-N1-(5'-phosphoribosyl)acetamidine <=> ADP + Orthophosphate + Aminoimidazole ribotide (R04208, EC 6.3.3.1). Catalysed by phosphoribosylformylglycinamidine cyclo-ligase: IC757_11815.
* Aminoimidazole ribotide <=> 5-Carboxyamino-1-(5-phospho-D-ribosyl)imidazole. ATP + Aminoimidazole ribotide + HCO3- <=> ADP + Orthophosphate + 5-Carboxyamino-1-(5-phospho-D-ribosyl)imidazole (R07404, EC 6.3.4.18). Catalysed by 5-(carboxyamino)imidazole ribonucleotide synthase: IC757_10625.
* 5-Carboxyamino-1-(5-phospho-D-ribosyl)imidazole <=> 1-(5-Phospho-D-ribosyl)-5-amino-4-imidazolecarboxylate (R07405, EC 5.4.99.18). Catalysed by 5-(carboxyamino)imidazole ribonucleotide mutase: purE (IC757_10630).
* 1-(5-Phospho-D-ribosyl)-5-amino-4-imidazolecarboxylate <=> 1-(5'-Phosphoribosyl)-5-amino-4-(N-succinocarboxamide)-imidazole. ATP + 1-(5-Phospho-D-ribosyl)-5-amino-4-imidazolecarboxylate + L-Aspartate <=> ADP + Orthophosphate + 1-(5'-Phosphoribosyl)-5-amino-4-(N-succinocarboxamide)-imidazole (R04591, EC 6.3.2.6). Catalysed by phosphoribosylaminoimidazole-succinocarboxamide synthase: IC757_12475.
* 1-(5'-Phosphoribosyl)-5-amino-4-(N-succinocarboxamide)-imidazole <=> 1-(5'-Phosphoribosyl)-5-amino-4-imidazolecarboxamide. 1-(5'-Phosphoribosyl)-5-amino-4-(N-succinocarboxamide)-imidazole <=> Fumarate + 1-(5'-Phosphoribosyl)-5-amino-4-imidazolecarboxamide (R04559, EC 4.3.2.2). Catalysed by adenylosuccinate lyase: purB (IC757_08790).
* 1-(5'-Phosphoribosyl)-5-amino-4-imidazolecarboxamide <=> 1-(5'-Phosphoribosyl)-5-formamido-4-imidazolecarboxamide. 10-Formyltetrahydrofolate + 1-(5'-Phosphoribosyl)-5-amino-4-imidazolecarboxamide <=> Tetrahydrofolate + 1-(5'-Phosphoribosyl)-5-formamido-4-imidazolecarboxamide (R04560, EC 2.1.2.3). Catalysed by phosphoribosylaminoimidazolecarboxamide formyltransferase / IMP cyclohydrolase: purH.
* 5'-Phosphoribosylglycinamide <=> 5'-Phosphoribosyl-N-formylglycinamide. Formate + ATP + 5'-Phosphoribosylglycinamide <=> ADP + Orthophosphate + 5'-Phosphoribosyl-N-formylglycinamide (R06974, EC 6.3.1.21). Catalysed by phosphoribosylglycinamide formyltransferase 2: purT (IC757_10140).
* (2S,3S)-3-Hydroxy-2-methylbutanoyl-CoA <=> 2-Methylacetoacetyl-CoA. (2S,3S)-3-Hydroxy-2-methylbutanoyl-CoA + NAD+ <=> 2-Methylacetoacetyl-CoA + NADH + H+ (R04203, EC 1.1.1.35). Catalysed by 3-hydroxyacyl-CoA dehydrogenase / enoyl-CoA hydratase / 3-hydroxybutyryl-CoA epimerase: IC757_07805.
* (2S,3S)-3-Hydroxy-2-methylbutanoyl-CoA <=> 2-Methylbut-2-enoyl-CoA. (2S,3S)-3-Hydroxy-2-methylbutanoyl-CoA <=> 2-Methylbut-2-enoyl-CoA + H2O (R04204, EC 4.2.1.17). Catalysed by 3-hydroxyacyl-CoA dehydrogenase / enoyl-CoA hydratase / 3-hydroxybutyryl-CoA epimerase: IC757_07805.
* 2-Octaprenyl-6-methoxy-1,4-benzoquinone <=> 2-Octaprenyl-3-methyl-6-methoxy-1,4-benzoquinone. 2-Octaprenyl-6-methoxy-1,4-benzoquinone + S-Adenosyl-L-methionine <=> 2-Octaprenyl-3-methyl-6-methoxy-1,4-benzoquinone + S-Adenosyl-L-homocysteine (R04990). Catalysed by demethylmenaquinone methyltransferase / 2-methoxy-6-polyprenyl-1,4-benzoquinol methylase: ubiE.
* 2-Octaprenyl-3-methyl-5-hydroxy-6-methoxy-1,4-benzoquinone <=> Ubiquinone-8. 2-Octaprenyl-3-methyl-5-hydroxy-6-methoxy-1,4-benzoquinone + S-Adenosyl-L-methionine <=> Ubiquinone-8 + S-Adenosyl-L-homocysteine (R05614, EC 2.1.1.64). Catalysed by 2-polyprenyl-6-hydroxyphenyl methylase / 3-demethylubiquinone-9 3-methyltransferase: ubiG.
* UDP-glucose <=> D-Glucose 1-phosphate. UTP + D-Glucose 1-phosphate <=> Diphosphate + UDP-glucose (R00289, EC 2.7.7.9). Catalysed by UTP--glucose-1-phosphate uridylyltransferase: galU (IC757_02670).
* Sucrose <=> D-Fructose. Sucrose + H2O <=> D-Fructose + D-Glucose (R00801, EC 3.2.1.20). Catalysed by alpha-glucosidase: IC757_02320.
* (S)-3-Methyl-2-oxopentanoic acid + Enzyme N6-(lipoyl)lysine <=> [Dihydrolipoyllysine-residue (2-methylpropanoyl)transferase] S-(2-methylbutanoyl)dihydrolipoyllysine + CO2 (R04225, EC 1.2.4.4). Catalysed by 2-oxoisovalerate dehydrogenase E1 component subunit alpha: pdhA (IC757_09510); 2-oxoisovalerate dehydrogenase E1 component subunit beta: IC757_09515; 2-oxoisovalerate dehydrogenase E1 component: IC757_11385.
* Enzyme N6-(dihydrolipoyl)lysine + NAD+ <=> Enzyme N6-(lipoyl)lysine + NADH + H+ (R07618, EC 1.8.1.4). Catalysed by dihydrolipoyl dehydrogenase: lpdA.

Other genes on the map
* plsX (IC757_07825): phosphate acyltransferase PlsX [K03621; EC 2.3.1.274]
* IC757_09315: carbon-nitrogen hydrolase [K12251; EC 3.5.1.53]
* IC757_16035: SCP2 sterol-binding domain-containing protein [K24843]

Modules complete in this genome
* Shikimate pathway, phosphoenolpyruvate + erythrose-4P => chorismate (M00022)
* Tryptophan biosynthesis, chorismate => tryptophan (M00023)
* C10-C20 isoprenoid biosynthesis, bacteria (M00364)
* Histidine biosynthesis, PRPP => histidine (M00026)
* Glyoxylate cycle (M00012)
* Threonine biosynthesis, aspartate => homoserine => threonine (M00018)
* Leucine biosynthesis, 2-oxoisovalerate => 2-oxoisocaproate (M00432)
* dTDP-L-Rha biosynthesis, Glc-1P => dTDP-L-Rha (M00793)

Related pathways
* Glycolysis / Gluconeogenesis; Citrate cycle (TCA cycle); Pentose phosphate pathway; Ascorbate and aldarate metabolism; Ubiquinone and other terpenoid-quinone biosynthesis; Arginine biosynthesis; Purine metabolism; Alanine, aspartate and glutamate metabolism; Glycine, serine and threonine metabolism; Monobactam biosynthesis; Cysteine and methionine metabolism; Valine, leucine and isoleucine degradation; Valine, leucine and isoleucine biosynthesis; Lysine biosynthesis; Carbapenem biosynthesis; Histidine metabolism; Tryptophan metabolism; Phenylalanine, tyrosine and tryptophan biosynthesis; Novobiocin biosynthesis; Cyanoamino acid metabolism; Starch and sucrose metabolism; Streptomycin biosynthesis; Polyketide sugar unit biosynthesis; Acarbose and validamycin biosynthesis; Glycerophospholipid metabolism; alpha-Linolenic acid metabolism; Glyoxylate and dicarboxylate metabolism; Butanoate metabolism; Riboflavin metabolism; Pantothenate and CoA biosynthesis; Porphyrin metabolism; Terpenoid backbone biosynthesis; Biosynthesis of various plant secondary metabolites
